# Monobactam biosynthesis - Campylobacter coli CVM N29710
KEGG pathway ccc00261
Organism: Campylobacter coli CVM N29710 (Prokaryotes > Bacteria > Campylobacterota > Campylobacter)
Projected from a reference pathway through KEGG orthologs, so not all of it need apply to this organism.
Class: Metabolism > Biosynthesis of other secondary metabolites

Monobactams are beta-lactam antibiotics containing a monocyclic beta-lactam nucleus, which is structurally different from penicillin and cephalosporin core structures with another fused ring. This diagram shows biosynthesis of nocardicin A, a naturally occurring monobactam, via the pentapeptide formed by condensation of L-4-hydroxyphenylglycine (L-pHPG), L-arginine and L-serine. Other naturally occurring monobactams are also shown but the biosynthetic pathway is not yet fully characterized. Sulfazecin and other 3-aminomonobactamic acid derivatives are derived from serine or threonine, and tabtoxinine-beta-lactam is a phytotoxin. Aztreonam, a synthetic monobactam originally isolated as SQ 26,180 from Chromobacterium violaceum, is the first clinically used monobactam.

Reactions:
  L-Aspartate => 4-Phospho-L-aspartate. ATP + L-Aspartate <=> ADP + 4-Phospho-L-aspartate (R00480, EC 2.7.2.4). Catalysed by aspartate kinase: G157_02460.
  Sulfate => Adenylyl sulfate. ATP + Sulfate <=> Diphosphate + Adenylyl sulfate (R00529, EC 2.7.7.4). Catalysed by sulfate adenylyltransferase: G157_00785.
  Pyruvate + L-Aspartate 4-semialdehyde => (2S,4S)-4-Hydroxy-2,3,4,5-tetrahydrodipicolinate. L-Aspartate 4-semialdehyde + Pyruvate <=> (2S,4S)-4-Hydroxy-2,3,4,5-tetrahydrodipicolinate + H2O (R10147, EC 4.3.3.7). Catalysed by 4-hydroxy-tetrahydrodipicolinate synthase: G157_04870.
  (2S,4S)-4-Hydroxy-2,3,4,5-tetrahydrodipicolinate => 2,3,4,5-Tetrahydrodipicolinate. 2,3,4,5-Tetrahydrodipicolinate + NAD+ + H2O <=> (2S,4S)-4-Hydroxy-2,3,4,5-tetrahydrodipicolinate + NADH + H+ (R04198, EC 1.17.1.8). Catalysed by 4-hydroxy-tetrahydrodipicolinate reductase: G157_07650.
  (2S,4S)-4-Hydroxy-2,3,4,5-tetrahydrodipicolinate => 2,3,4,5-Tetrahydrodipicolinate. 2,3,4,5-Tetrahydrodipicolinate + NADP+ + H2O <=> (2S,4S)-4-Hydroxy-2,3,4,5-tetrahydrodipicolinate + NADPH + H+ (R04199, EC 1.17.1.8). Catalysed by 4-hydroxy-tetrahydrodipicolinate reductase: G157_07650.

Other genes on the map:
  G157_03860: aspartate-semialdehyde dehydrogenase [K00133; EC 1.2.1.11]
